One subsystem of Path2Models BMID000000141655, a genome-scale metabolic model of Desulforudis audaxviator (strain MP104C): 1 reaction and 3 genes.
The model assigns no subsystems; reactions are grouped by the KEGG pathway of their KEGG reaction, so a group may be only a fragment of its pathway. Arrows are two-way because the pipeline did not curate directions.

- H(+) + malonyl-CoA(5-) + ADP + phosphate ⇌ acetyl-CoA(4-) + ATP + bicarbonate in the intracellular. Acetyl-CoA:carbon-dioxide ligase (ADP-forming) (EC 6.4.1.2), encoded by Daud_1016 or Daud_1053 or Daud_1054.

Genes: Daud_1016, Daud_1053, Daud_1054

Subsystem: Tetracycline biosynthesis